AGORA2 Streptococcus mutans U2A: Ubiquinone and other terpenoid-quinone biosynthesis
Organism: Streptococcus mutans U2A
18 reactions and 1 gene.

1. Chorismate pyruvate lyase (CHRPL), EC 4.1.3.40
   chorismate => 4-hydroxybenzoate + Pyruvate  (cytosol)

2. Hydroxybenzoate octaprenyltransferase (HBZOPT), EC 2.5.1.39
   4-hydroxybenzoate + all-trans-Octaprenyl diphosphate => 3-Octaprenyl-4-hydroxybenzoate + Diphosphate  (cytosol)

3. Octaprenyl-hydroxybenzoate decarboxylase (OPHBDC), EC 4.1.1.-
   3-Octaprenyl-4-hydroxybenzoate + H+ => 2-Octaprenylphenol + CO2  (cytosol)

4. 2-Octaprenylphenol hydroxylase (anaerobic) (OPHHX3)
   2-Octaprenylphenol + 2 ATP + 3 H2O + NAD+ => 2-Octaprenyl-6-hydroxyphenol + 2 ADP + 3 H+ + NADH + 2 phosphate  (cytosol)

5. 2-octaprenyl-6-hydroxyphenol methylase (OHPHM), EC 2.1.1.222, 2.1.1.64
   2-Octaprenyl-6-hydroxyphenol + S-Adenosyl-L-methionine => 2-Octaprenyl-6-methoxyphenol + S-Adenosyl-L-homocysteine + H+  (cytosol)

6. 2-octaprenyl-6-methoxyphenol hydroxylase (anaerobic) (OMPHHX3), EC 1.14.13.-
   2-Octaprenyl-6-methoxyphenol + 2 ATP + 3 H2O + NAD+ => 2-Octaprenyl-6-methoxy-1,4-benzoquinol + 2 ADP + 3 H+ + NADH + 2 phosphate  (cytosol)

7. 2-Octaprenyl-6-methoxy-benzoquinol methylase (OMBZLM), EC 2.1.1.201
   2-Octaprenyl-6-methoxy-1,4-benzoquinol + S-Adenosyl-L-methionine => 2-Octaprenyl-3-methyl-6-methoxy- 1,4-benzoquinol + S-Adenosyl-L-homocysteine + H+  (cytosol)

8. 2-Octaprenyl-3-methyl-6-methoxy-1,4-benzoquinol hydroxylase (anaerobic) (OMMBLHX3), EC 1.14.13.-
   2-Octaprenyl-3-methyl-6-methoxy- 1,4-benzoquinol + 2 ATP + 3 H2O + NAD+ => 2-Octaprenyl-3-methyl-5-hydroxy-6-methoxy-1,4-benzoquinol + 2 ADP + 3 H+ + NADH + 2 phosphate  (cytosol)

9. 3-Dimethylubiquinonol 3-methyltransferase (DMQMT), EC 2.1.1.64
   2-Octaprenyl-3-methyl-5-hydroxy-6-methoxy-1,4-benzoquinol + S-Adenosyl-L-methionine => S-Adenosyl-L-homocysteine + H+ + Ubiquinol-8  (cytosol)

10. S-adenosylmethione:2-demthylmenaquinone methyltransferase (menaquinone 7), reversed (AMMQT7rev), EC 2.1.1.163
   S-Adenosyl-L-homocysteine + H+ + Menaquinone 7 => 2-Demethylmenaquinone 7 + S-Adenosyl-L-methionine  (cytosol)

11. 1,4-dihydroxy-2-naphthoate polyprenyltransferase (DHNAOT7), EC 2.5.1.74
   2-Demethylmenaquinone 7 + CO2 + NADH + Diphosphate => 1,4-Dihydroxy-2-naphthoate + all-trans-Heptaprenyl diphosphate + NAD+  (cytosol)

12. 1,4-dihydroxy-2-naphthoate octaprenyltransferase (DHNAOT4), EC 2.5.1.74
   1,4-Dihydroxy-2-naphthoate + H+ + all-trans-Octaprenyl diphosphate => 2-Demethylmenaquinol 8 + CO2 + Diphosphate  (cytosol)

13. S-adenosylmethione:2-demthylmenaquinone methyltransferase (menaquinone 8) (AMMQT8r)
   2-Demethylmenaquinone 8 + S-Adenosyl-L-methionine <=> S-Adenosyl-L-homocysteine + H+ + Menaquinone 8  (cytosol)
   Genes: 857116.3.1828.peg

14. 2 succinyl 6 hydroxy 2 4 cyclohexadiene 1 carboxylate synthase (2S6HCC), EC 4.2.99.20, 2.2.1.9
   2-Oxoglutarate + H+ + Isochorismate <=> 2-Succinyl-6-hydroxy-2,4-cyclohexadiene-1-carboxylate + CO2 + Pyruvate  (cytosol)

15. O-succinylbenzoate-CoA synthase (SUCBZS), EC 4.2.1.-
   2-Succinyl-6-hydroxy-2,4-cyclohexadiene-1-carboxylate => H2O + o-Succinylbenzoate  (cytosol)

16. o-succinylbenzoate-CoA ligase (SUCBZL), EC 6.2.1.26
   ATP + CoA + o-Succinylbenzoate => AMP + Diphosphate + O-Succinylbenzoyl-CoA  (cytosol)

17. naphthoate synthase (NPHS), EC 4.1.3.36
   O-Succinylbenzoyl-CoA => CoA + 1,4-Dihydroxy-2-naphthoate  (cytosol)

18. isochorismate synthase (ICHORS), EC 5.4.99.6
   chorismate <=> Isochorismate  (cytosol)